Organism: Saccharomyces cerevisiae S288C
Source: YMDB

Proteins:
Probable 1-acyl-sn-glycerol-3-phosphate acyltransferase (SLC1, YDL052C, P33333); Glycerol-3-phosphate O-acyltransferase 1 (GPT1, YBL011W, P32784); Glycerol-3-phosphate O-acyltransferase 2 (GPT2, YKR067W, P36148); Lysophospholipid acyltransferase (ALE1, YOR175C, Q08548); CDP-diacylglycerol--glycerol-3-phosphate 3-phosphatidyltransferase (PGS1, YCL004W, P25578); Phosphatidate cytidylyltransferase (CDS1, YBR029C, P38221); Cardiolipin synthase (CRD1, YDL142C, Q07560); Lipase 5 (TGL5, YOR081C, Q12043); Lipase 4 (TGL4, YKR089C, P36165); Phosphatidylglycerophosphatase GEP4, mitochondrial (GEP4, YHR100C, P38812); Taz1p (N1NWI7); Cld1p (N1P9W4); Mitochondrial distribution and morphology protein 35 (MDM35, YKL053C-A, O60200); Mitochondrial distribution and morphology protein 10 (MDM10, YAL010C, P18409); Maintenance of mitochondrial morphology protein 1 (MMM1, YLL006W, P41800); Mitochondrial distribution and morphology protein 34 (MDM34, YGL219C, P53083); Phosphatidate cytidylyltransferase, mitochondrial (TAM41, YGR046W, P53230); Protein UPS1, mitochondrial (UPS1, YLR193C, Q05776); Lysophosphatidic acid:oleoyl-CoA acyltransferase 1 (LOA1, YPR139C, Q06508); Mitochondrial distribution and morphology protein 12 (MDM12, YOL009C, Q92328)

Metabolites:
Coenzyme A; Glycerol 3-phosphate; Pyrophosphate; LPA(16:0/0:0); Cytidine triphosphate; Palmityl-CoA; Dihydroxyacetone phosphate; Cytidine monophosphate; NADPH; NADP; hexadec-2-enoyl-CoA; palmitoyl-CoA; hydron; water; phosphate; PA(16:0/16:1(9Z)); CL(10:0/10:0/20:0/22:1(11Z)); 1-MLCL(0:0/10:0/10:0/20:0); 2-MLCL(10:0/10:0/20:0/0:0); CDP-DG(10:0/10:0); CDP-DG(16:0/16:0); PA(10:0/10:0); Glycerone phosphate; PG(10:0/10:0); PGP(10:0/10:0)

Reactions of these enzymes among the pathway's metabolites:
1. PA(10:0/10:0) + Hydrogen Ion + Cytidine triphosphate => Pyrophosphate + CDP-DG(10:0/10:0); enzyme: Phosphatidate cytidylyltransferase (CDS1), Phosphatidate cytidylyltransferase, mitochondrial (TAM41)
2. CDP-DG(10:0/10:0) + Glycerol 3-phosphate => PGP(10:0/10:0) + hydron + Cytidine monophosphate; enzyme: CDP-diacylglycerol--glycerol-3-phosphate 3-phosphatidyltransferase (PGS1)
3. PGP(10:0/10:0) + water => phosphate + PG(10:0/10:0); enzyme: Phosphatidylglycerophosphatase GEP4, mitochondrial (GEP4)
4. PG(10:0/10:0) + CDP-DG(16:0/16:0) => Cytidine monophosphate + Hydrogen Ion + CL(10:0/10:0/20:0/22:1(11Z)); enzyme: Cardiolipin synthase (CRD1)
5. CL(10:0/10:0/20:0/22:1(11Z)) => 1-MLCL(0:0/10:0/10:0/20:0); enzyme: Cld1p (N1P9W4)
6. 2-MLCL(10:0/10:0/20:0/0:0) => CL(10:0/10:0/20:0/22:1(11Z)); enzyme: Taz1p (N1NWI7)

Pathway: Cardiolipin Biosynthesis CL(10:0/10:0/20:0/22:1(11Z)) (PW003624)